(S)-propane-1,2-diol degradation in an organism or community that the file does not name
Subsystem of PC (cumbof/muODE), a genome-scale metabolic model of an organism or community that the file does not name. It holds 6 reactions and 4 genes.

reaction | equation | compartment | EC | gene rule | PMID
rxn00225_c0: ATP:acetate phosphotransferase | ATP + Acetate <-> ADP + Acetylphosphate | cytosol | 2.7.2.1 | CP102288_1_236 or CP102288_1_2645 | -
rxn00670_c0: propanoyl-CoA:phosphate propanoyltransferase | Phosphate + Propionyl-CoA <-> CoA + Propionyl phosphate | cytosol | 2.3.1.222 | CP102288_1_2644 | -
rxn00985_c0: ATP:propanoate phosphotransferase | ATP + Propionate <-> ADP + Propionyl phosphate | cytosol | 2.7.2.15, 2.7.2.1 | CP102288_1_236 or CP102288_1_2645 | -
rxn00763_c0: Glycerol:NAD+ oxidoreductase | NAD + Glycerol <-> H+ + NADH + D-Glyceraldehyde | cytosol | 1.1.1.21 | CP102288_1_915 | -
rxn01236_c0: ATP:butanoate 1-phosphotransferase | ATP + Butyrate <-> ADP + Butanoylphosphate | cytosol | 2.7.2.7, 2.7.2.1, 2.7.2.15, 2.7.2.14 | - | -
rxn02812_c0: ATP:branched-chain-fatty-acid 1-phosphotransferase | H+ + ATP + Isobutyrate <-> ADP + 2-Methylpropionyl phosphate | cytosol | 2.7.2.7, 2.7.2.1, 2.7.2.15, 2.7.2.14 | - | -

Genes: CP102288_1_236, CP102288_1_2645, CP102288_1_2644, CP102288_1_915